AGORA2 Streptococcus pneumoniae GA44194: Purine catabolism
Organism: Streptococcus pneumoniae GA44194
7 reactions and 6 genes.

reaction | equation | compartment | EC | gene rule | PMID
5aizc decarboxylase | 5-amino-1-(5-phospho-D-ribosyl)imidazole-4-carboxylate + proton -> 5-amino-1-(5-phospho-D-ribosyl)imidazole + Carbon dioxide | cytosol | 4.1.1.21 | (SPAR80_RS03720 and SPAR80_RS03715) or SPAR80_RS03720 or SPAR80_RS03715 | -
Purine-Nucleoside Phosphorylase (Deoxyadenosine) | 2-deoxyadenosine + hydrogenphosphate <-> 2-Deoxy-D-ribose 1-phosphate + Adenine | cytosol | 2.4.2.1 | SPAR80_RS07125 or SPAR80_RS07105 | -
Purine-Nucleoside Phosphorylase (Deoxyguanosine) | Deoxyguanosine + hydrogenphosphate <-> 2-Deoxy-D-ribose 1-phosphate + Guanine | cytosol | 2.4.2.1, 2.4.2.4 | SPAR80_RS07105 or SPAR80_RS07125 | -
Purine-Nucleoside Phosphorylase (Deoxyinosine) | Deoxyinosine + hydrogenphosphate <-> 2-Deoxy-D-ribose 1-phosphate + Hypoxanthine | cytosol | 2.4.2.1, 2.4.2.4 | SPAR80_RS07125 or SPAR80_RS07105 | -
Purine-Nucleoside Phosphorylase (Inosine) | Inosine + hydrogenphosphate <-> Hypoxanthine + alpha-D-Ribose 1-phosphate | cytosol | 2.4.2.1, 2.4.2.15 | SPAR80_RS07125 or SPAR80_RS07105 | -
Purine-Nucleoside Phosphorylase (Guanosine) | Guanosine + hydrogenphosphate <-> Guanine + alpha-D-Ribose 1-phosphate | cytosol | 2.4.2.1, 2.4.2.15 | SPAR80_RS07125 or SPAR80_RS07105 | -
xanthine phosphoribosyltransferase | 5-Phospho-alpha-D-ribose 1-diphosphate + Xanthine -> Diphosphate + Xanthosine 5-phosphate | cytosol | 2.4.2.22, 2.4.2.8 | SPAR80_RS14095 or SPAR80_RS11820 | -